Metabolism of other amino acids in Homo sapiens
Subsystem of blankName (saracardoso/Metabolic_Models), a genome-scale metabolic model of Homo sapiens. It holds 12 reactions and 9 genes.

1. MAR07128, EC 2.7.7.4
   ATP + H+ + selenate -> adenylylselenate + PPi  (cytosol)
   Genes: PAPSS1 or PAPSS2
   KEGG R04929; MetaNetX MNXR104310, MNXR109227

2. MAR07129, EC 2.7.1.25
   adenylylselenate + ATP -> 3-phosphoadenylylselenate + ADP + H+  (cytosol)
   Genes: PAPSS1 or PAPSS2
   KEGG R04928; MetaNetX MNXR109226, MNXR95491

3. MAR07130
   3-phosphoadenylylselenate + NADPH -> H+ + NADP+ + PAP + selenite  (cytosol)
   KEGG R04940; MetaNetX MNXR109237

4. MAR07131, EC 1.8.1.9
   4 H+ + 3 NADPH + selenite <-> 3 H2O + 3 NADP+ + selenide  (cytosol)
   Genes: TXNRD2 or TXNRD3 or TXNRD1
   KEGG R03596; MetaNetX MNXR108282

5. MAR07133, EC 4.4.1.16
   alanine + H+ + pyridoxal-phosphate + selenide <-> pyridoxine-phosphate + selenocysteine  (cytosol)
   Genes: SCLY
   KEGG R03599; MetaNetX MNXR104312, MNXR108284

6. MAR07140, EC 2.1.1.9
   H+ + SAH + se-methyl-L-selenocysteine <-> SAM + selenocysteine  (cytosol)
   KEGG R04931; MetaNetX MNXR109228

7. MAR07137, EC 4.4.1.1
   H2O + selenomethionine <-> 2-oxobutyrate + H+ + methaneselenol + NH3  (cytosol)
   Genes: CTH
   KEGG R04770; MetaNetX MNXR109104

8. MAR07141, EC 4.4.1.16
   H2O + se-methyl-L-selenocysteine -> H+ + methaneselenol + NH3 + pyruvate  (cytosol)
   Genes: SCLY
   KEGG R09366; MetaNetX MNXR112795

9. MAR07647, EC 1.4.3.3
   D-alanine + H2O + O2 -> H+ + H2O2 + NH3 + pyruvate  (peroxisome)
   Genes: DAO
   KEGG R05861; MetaNetX MNXR97134 Closed in the default model.

10. MAR08689, EC 1.4.3.3
   D-arginine + H2O + O2 -> 5-guanidino-2-oxopentanoate + H+ + H2O2 + NH3  (peroxisome)
   Genes: DAO
   KEGG R02923; MetaNetX MNXR97151

11. MAR08690, EC 1.4.3.3
   D-ornithine + H2O + O2 -> 5-amino-2-oxopentanoic acid + H+ + H2O2 + NH3  (peroxisome)
   Genes: DAO
   KEGG R02457; MetaNetX MNXR97763

12. MAR13083
   H+ + hypotaurine + NADH + O2 -> H2O + NAD+ + taurine  (cytosol)
   Genes: FMO1
   Evidence: PMID 32156684 Closed in the default model.